One subsystem of Coproplasma_stercorigallinarum_corn_gapFilled_adapted (ParkinsonLab/Chicken_microbiome), a genome-scale metabolic model of an organism or community that the file does not name: 24 reactions and 4 genes.

1. D-glucose-6-phosphate aldose-ketose-isomerase, EC 5.3.1.9
   D-glucose-6-phosphate <=> D-fructose-6-phosphate  (cytosol)
   Genes: k141_45_213_1556
   KEGG R00771; MetaNetX MNXR106678

2. ATP:D-fructose-6-phosphate 1-phosphotransferase, EC 2.7.1.11
   ATP + D-fructose-6-phosphate => H+ + ADP + D-fructose-1,6-bisphosphate  (cytosol)
   Genes: k141_1131_3232_2135 or k141_181_2084_1245
   KEGG R00756; MetaNetX MNXR106666

3. D-fructose-1,6-bisphosphate D-glyceraldehyde-3-phosphate-lyase (glycerone-phosphate-forming), EC 4.1.2.13, 4.1.2.7
   D-fructose-1,6-bisphosphate <=> Glyceraldehyde3-phosphate + Glycerone-phosphate  (cytosol)
   Genes: k141_1305_566_1429
   KEGG R01068; MetaNetX MNXR99459

4. Sedoheptulose 1,7-bisphosphate D-glyceraldehyde-3-phosphate-lyase, EC 4.1.2.13, 4.1.2.7
   Sedoheptulose 1,7-bisphosphate <=> D-Erythrose4-phosphate + Glycerone-phosphate  (cytosol)
   Genes: k141_1305_566_1429
   KEGG R01829; MetaNetX MNXR99461

5. D-Fructose 1-phosphate D-glyceraldehyde-3-phosphate-lyase, EC 4.1.2.13, 4.1.2.7
   D-fructose-1-phosphate <=> D-Glyceraldehyde + Glycerone-phosphate  (cytosol)
   Genes: k141_1305_566_1429
   KEGG R02568; MetaNetX MNXR99460

6. beta-D-fructose-1,6-bisphosphate D-glyceraldehyde-3-phosphate-lyase (glycerone-phosphate-forming), EC 4.1.2.13, 4.1.2.7
   1,6-di-O-phosphonato-beta-D-fructofuranose <=> Glyceraldehyde3-phosphate + Glycerone-phosphate  (cytosol)
   Genes: k141_1305_566_1429

7. CTP:D-fructose-6-phosphate 1-phosphotransferase, EC 2.7.1.11
   CTP + D-fructose-6-phosphate => H+ + CDP + D-fructose-1,6-bisphosphate  (cytosol)
   Genes: k141_1131_3232_2135 or k141_181_2084_1245
   KEGG R00767; MetaNetX MNXR106674

8. UTP:D-fructose-6-phosphate 1-phosphotransferase, EC 2.7.1.11
   UTP + D-fructose-6-phosphate => H+ + UDP + D-fructose-1,6-bisphosphate  (cytosol)
   Genes: k141_1131_3232_2135 or k141_181_2084_1245
   KEGG R00769; MetaNetX MNXR106676

9. ITP:D-fructose-6-phosphate 1-phosphotransferase, EC 2.7.1.11
   ITP + D-fructose-6-phosphate => H+ + IDP + D-fructose-1,6-bisphosphate  (cytosol)
   Genes: k141_1131_3232_2135 or k141_181_2084_1245
   KEGG R00770; MetaNetX MNXR106677

10. beta-D-Glucose 6-phosphate ketol-isomerase, EC 5.3.1.9
   beta-D-Glucose 6-phosphate <=> D-fructose-6-phosphate  (cytosol)
   Genes: k141_45_213_1556

11. ATP:Sedoheptulose 7-phosphate 1-phosphotransferase, EC 2.7.1.11
   ATP + Sedoheptulose7-phosphate => H+ + ADP + Sedoheptulose 1,7-bisphosphate  (cytosol)
   Genes: k141_1131_3232_2135 or k141_181_2084_1245
   KEGG R01843; MetaNetX MNXR102510

12. CTP:Sedoheptulose 7-phosphate 1-phosphotransferase, EC 2.7.1.11
   CTP + Sedoheptulose7-phosphate => H+ + CDP + Sedoheptulose 1,7-bisphosphate  (cytosol)
   Genes: k141_1131_3232_2135 or k141_181_2084_1245

13. UTP:Sedoheptulose 7-phosphate 1-phosphotransferase, EC 2.7.1.11
   UTP + Sedoheptulose7-phosphate => H+ + UDP + Sedoheptulose 1,7-bisphosphate  (cytosol)
   Genes: k141_1131_3232_2135 or k141_181_2084_1245

14. ITP:Sedoheptulose 7-phosphate 1-phosphotransferase, EC 2.7.1.11
   ITP + Sedoheptulose7-phosphate => H+ + IDP + Sedoheptulose 1,7-bisphosphate  (cytosol)
   Genes: k141_1131_3232_2135 or k141_181_2084_1245

15. alpha-D-Glucose 6-phosphate ketol-isomerase, EC 5.3.1.9
   D-glucose-6-phosphate <=> beta-D-Glucose 6-phosphate  (cytosol)
   Genes: k141_45_213_1556

16. ATP:D-tagatose-6-phosphate 1-phosphotransferase, EC 2.7.1.11
   ATP + D-Tagatose 6-phosphate => H+ + ADP + D-Tagatose 1,6-biphosphate  (cytosol)
   Genes: k141_1131_3232_2135 or k141_181_2084_1245
   KEGG R03236; MetaNetX MNXR102509

17. CTP:D-Tagatose 6-phosphate 1-phosphotransferase, EC 2.7.1.11
   CTP + D-Tagatose 6-phosphate => H+ + CDP + D-Tagatose 1,6-biphosphate  (cytosol)
   Genes: k141_1131_3232_2135 or k141_181_2084_1245
   KEGG R03237; MetaNetX MNXR108039

18. UTP:D-Tagatose 6-phosphate 1-phosphotransferase, EC 2.7.1.11
   UTP + D-Tagatose 6-phosphate => H+ + UDP + D-Tagatose 1,6-biphosphate  (cytosol)
   Genes: k141_1131_3232_2135 or k141_181_2084_1245
   KEGG R03238; MetaNetX MNXR108040

19. ITP:D-Tagatose 6-phosphate 1-phosphotransferase, EC 2.7.1.11
   ITP + D-Tagatose 6-phosphate => H+ + IDP + D-Tagatose 1,6-biphosphate  (cytosol)
   Genes: k141_1131_3232_2135 or k141_181_2084_1245
   KEGG R03239; MetaNetX MNXR108041

20. alpha-D-Glucose 6-phosphate ketol-isomerase, EC 5.3.1.9
   6-O-phosphonato-alpha-D-glucopyranose <=> 6-O-phosphonato-beta-D-fructofuranose  (cytosol)
   Genes: k141_45_213_1556

21. CTP:D-fructose-6-phosphate 1-phosphotransferase, EC 2.7.1.11
   CTP + 6-O-phosphonato-beta-D-fructofuranose => H+ + CDP + 1,6-di-O-phosphonato-beta-D-fructofuranose  (cytosol)
   Genes: k141_1131_3232_2135 or k141_181_2084_1245

22. UTP:D-fructose-6-phosphate 1-phosphotransferase, EC 2.7.1.11
   UTP + 6-O-phosphonato-beta-D-fructofuranose => H+ + UDP + 1,6-di-O-phosphonato-beta-D-fructofuranose  (cytosol)
   Genes: k141_1131_3232_2135 or k141_181_2084_1245

23. ITP:D-fructose-6-phosphate 1-phosphotransferase, EC 2.7.1.11
   ITP + 6-O-phosphonato-beta-D-fructofuranose => H+ + IDP + 1,6-di-O-phosphonato-beta-D-fructofuranose  (cytosol)
   Genes: k141_1131_3232_2135 or k141_181_2084_1245

24. ATP:D-fructose-6-phosphate 1-phosphotransferase, EC 2.7.1.11
   ATP + 6-O-phosphonato-beta-D-fructofuranose => H+ + ADP + 1,6-di-O-phosphonato-beta-D-fructofuranose  (cytosol)
   Genes: k141_1131_3232_2135 or k141_181_2084_1245

Subsystem: 1,3-propanediol biosynthesis (engineered)